streptomycin biosynthesis in an organism or community that the file does not name
Subsystem of GCA_030296915.1 (dienerlab/2026_strain_course), a genome-scale metabolic model of an organism or community that the file does not name. It holds 5 reactions and 2 genes.

1. alpha-D-Glucose 1-phosphate 1,6-phosphomutase, EC 5.4.2.2
   Glucose-1-phosphate <-> D-glucose-6-phosphate  (cytosol)
   Genes: AP028031_1_194
   KEGG R08639; MetaNetX MNXR102548

2. D-Ribose 1,5-phosphomutase, EC 5.4.2.7
   Ribose 1-phosphate <-> ribose-5-phosphate  (cytosol)
   Genes: AP028031_1_194 or AP028031_1_922
   MetaNetX MNXR106810

3. alpha-D-Hexose 1-phosphate 1,6-phosphomutase, EC 5.4.2.2
   alpha-D-Hexose 1-phosphate <-> alpha-D-Hexose 6-phosphate  (cytosol)
   Genes: AP028031_1_194
   KEGG R03319; MetaNetX MNXR108091

4. alpha-D-glucose 1,6-phosphomutase, EC 5.4.2.2
   Glucose-1-phosphate <-> beta-D-Glucose 6-phosphate  (cytosol)
   Genes: AP028031_1_194

5. D-Ribose 1,5-phosphomutase, EC 5.4.2.7
   Ribose 1-phosphate <-> alpha-D-Ribose 5-phosphate  (cytosol)
   Genes: AP028031_1_194 or AP028031_1_922

Genes: AP028031_1_194, AP028031_1_922